# Metabolic pathways - Micavibrio aeruginosavorus ARL-13 (part 2 of 5)
KEGG pathway mai01100
Organism: Micavibrio aeruginosavorus ARL-13 (Prokaryotes > Bacteria > Bdellovibrionota > Micavibrio)
The steps and any description are KEGG's general ones. This genome's genes are matched to them by orthology.

Fatty acid biosynthesis, initiation (module M00082, complete in this genome):
Step 1: Acetyl-CoA <=> Malonyl-CoA. ATP + Acetyl-CoA + HCO3- <=> ADP + Orthophosphate + Malonyl-CoA (R00742, EC 6.4.1.2). Catalysed by acetyl-CoA carboxylase, biotin carboxylase subunit: accC (MICA_2263); acetyl-CoA carboxylase carboxyl transferase subunit alpha: accA (MICA_1465); acetyl-CoA carboxylase carboxyl transferase subunit beta: accD (MICA_139); acetyl-CoA carboxylase biotin carboxyl carrier protein: accB (MICA_2264).
Step 2: Malonyl-CoA <=> Malonyl-[acyl-carrier protein]. Malonyl-CoA + Acyl-carrier protein <=> CoA + Malonyl-[acyl-carrier protein] (R01626, EC 2.3.1.39). Catalysed by [acyl-carrier-protein] S-malonyltransferase: fabD (MICA_2310).
Step 3: From the substrate of step 1: Acetyl-CoA <=> Acetyl-[acyl-carrier protein]. Reaction R01624. No gene is listed for this step.
Step 4: Acetyl-[acyl-carrier protein] + Malonyl-[acyl-carrier protein] <=> Acetoacetyl-[acp]. Reaction R04355 (MICA_1097, fabF), as in step 1 of module M00083.
- Alternative to steps 3-4: Acetyl-CoA + Malonyl-[acyl-carrier protein] <=> Acetoacetyl-[acp]. Acetyl-CoA + Malonyl-[acyl-carrier protein] <=> Acetoacetyl-[acp] + CoA + CO2 (R10707, EC 2.3.1.180). Catalysed by 3-oxoacyl-[acyl-carrier-protein] synthase III: fabH (MICA_999).

Serine biosynthesis, glycerate-3P => serine (module M00020, complete in this genome):
Step 1: 3-Phospho-D-glycerate <=> 3-Phosphonooxypyruvate. 3-Phospho-D-glycerate + NAD+ <=> 3-Phosphonooxypyruvate + NADH + H+ (R01513, EC 1.1.1.95). Catalysed by D-3-phosphoglycerate dehydrogenase / 2-oxoglutarate reductase: serA (MICA_100).
Step 2: 3-Phosphonooxypyruvate <=> O-Phospho-L-serine. O-Phospho-L-serine + 2-Oxoglutarate <=> 3-Phosphonooxypyruvate + L-Glutamate (R04173, EC 2.6.1.52). Catalysed by phosphoserine aminotransferase: MICA_99.
Step 3: O-Phospho-L-serine <=> L-Serine. O-Phospho-L-serine + H2O <=> L-Serine + Orthophosphate (R00582, EC 3.1.3.3). Catalysed by phosphoserine phosphatase: serB (MICA_97).

GDP-Man biosynthesis, Fru-6P => GDP-Man (module M01000, complete in this genome):
Step 1: D-Fructose 6-phosphate <=> D-Mannose 6-phosphate. D-Mannose 6-phosphate <=> D-Fructose 6-phosphate (R00772, EC 5.3.1.8). Catalysed by mannose-1-phosphate guanylyltransferase / mannose-6-phosphate isomerase: MICA_493.
Step 2: D-Mannose 6-phosphate <=> D-Mannose 1-phosphate (R01818, EC 5.4.2.8). Catalysed by phosphomannomutase: MICA_714.
Step 3: D-Mannose 1-phosphate <=> GDP-mannose. GTP + D-Mannose 1-phosphate <=> Diphosphate + GDP-mannose (R00885, EC 2.7.7.13). Catalysed by mannose-1-phosphate guanylyltransferase / mannose-6-phosphate isomerase: MICA_493.

Cysteine biosynthesis, serine => cysteine (module M00021, complete in this genome):
Step 1: L-Serine <=> O-Acetyl-L-serine. L-Serine + Acetyl-CoA <=> O-Acetyl-L-serine + CoA (R00586, EC 2.3.1.30). Catalysed by serine O-acetyltransferase: cysE (MICA_1617).
Step 2: O-Acetyl-L-serine + Hydrogen sulfide <=> L-Cysteine. O-Acetyl-L-serine + Hydrogen sulfide <=> L-Cysteine + Acetate (R00897, EC 2.5.1.47). Catalysed by cysteine synthase: cysK (MICA_1618), MICA_911.

Polyamine biosynthesis, arginine => ornithine => putrescine (module M00134, complete in this genome):
Step 1: L-Arginine <=> L-Ornithine. L-Arginine + H2O <=> L-Ornithine + Urea (R00551, EC 3.5.3.1). Catalysed by arginase: MICA_494.
Step 2: L-Ornithine <=> Putrescine. L-Ornithine <=> Putrescine + CO2 (R00670, EC 4.1.1.17). Catalysed by ornithine decarboxylase: MICA_2011.

CAM (Crassulacean acid metabolism), light (module M00169, complete in this genome):
Step 1: (S)-Malate <=> Pyruvate + CO2. (S)-Malate + NADP+ <=> Pyruvate + CO2 + NADPH + H+ (R00216, EC 1.1.1.40). Catalysed by malate dehydrogenase (oxaloacetate-decarboxylating)(NADP+): MICA_817.
Step 2: Pyruvate <=> Phosphoenolpyruvate. ATP + Pyruvate + Orthophosphate <=> AMP + Phosphoenolpyruvate + Diphosphate (R00206, EC 2.7.9.1). Catalysed by pyruvate, orthophosphate dikinase: ppdK (MICA_777).

Proline degradation, proline => glutamate (module M00970, complete in this genome):
Step 1: L-Proline <=> (S)-1-Pyrroline-5-carboxylate. L-Proline + Quinone <=> (S)-1-Pyrroline-5-carboxylate + Hydroquinone (R01253, EC 1.5.5.2). Catalysed by RHH-type transcriptional regulator, proline utilization regulon repressor / proline dehydrogenase / delta 1-pyrroline-5-carboxylate dehydrogenase: putA (MICA_209).
Step 2: (S)-1-Pyrroline-5-carboxylate <=> L-Glutamate 5-semialdehyde. L-Glutamate 5-semialdehyde <=> (S)-1-Pyrroline-5-carboxylate + H2O (R03314). Non-enzymatic.
Step 3: L-Glutamate 5-semialdehyde <=> L-Glutamate. L-Glutamate 5-semialdehyde + NADP+ + H2O <=> L-Glutamate + NADPH + H+ (R13148, EC 1.2.1.88). Catalysed by RHH-type transcriptional regulator, proline utilization regulon repressor / proline dehydrogenase / delta 1-pyrroline-5-carboxylate dehydrogenase: putA.

GDP-L-Fuc biosynthesis, GDP-Man => GDP-L-Fuc (module M01016, complete in this genome):
Step 1: GDP-mannose <=> GDP-4-dehydro-6-deoxy-D-mannose. GDP-mannose <=> GDP-4-dehydro-6-deoxy-D-mannose + H2O (R00888, EC 4.2.1.47). Catalysed by GDPmannose 4,6-dehydratase: gmd (MICA_491).
Step 2: GDP-4-dehydro-6-deoxy-D-mannose <=> GDP-L-fucose. GDP-L-fucose + NADP+ <=> GDP-4-dehydro-6-deoxy-D-mannose + NADPH + H+ (R05692, EC 1.1.1.271). Catalysed by GDP-L-fucose synthase: ger1 (MICA_492).

beta-Oxidation (module M00087, partly present):
Step 1: Palmitoyl-CoA <=> trans-Hexadec-2-enoyl-CoA. Palmitoyl-CoA + FAD <=> trans-Hexadec-2-enoyl-CoA + FADH2 (R01279, EC 1.3.99.-). Catalysed by acyl-CoA dehydrogenase: MICA_881.
Step 2: trans-Hexadec-2-enoyl-CoA <=> (S)-3-Hydroxyhexadecanoyl-CoA. Reaction R04738. No gene is listed for this step.
Step 3: (S)-3-Hydroxyhexadecanoyl-CoA <=> 3-Oxopalmitoyl-CoA. (S)-3-Hydroxyhexadecanoyl-CoA + NAD+ <=> 3-Oxopalmitoyl-CoA + NADH + H+ (R04737, EC 1.1.1.35). Catalysed by 3-hydroxyacyl-CoA dehydrogenase: MICA_2383.
Step 4: 3-Oxopalmitoyl-CoA <=> Tetradecanoyl-CoA + Acetyl-CoA. Tetradecanoyl-CoA + Acetyl-CoA <=> CoA + 3-Oxopalmitoyl-CoA (R03991, EC 2.3.1.16). Catalysed by acetyl-CoA acyltransferase: fadA3 (MICA_2385).
Step 5: Tetradecanoyl-CoA <=> trans-Tetradec-2-enoyl-CoA. Tetradecanoyl-CoA + FAD <=> trans-Tetradec-2-enoyl-CoA + FADH2 (R03990, EC 1.3.99.-). Catalysed by acyl-CoA dehydrogenase: MICA_881.
Step 6: trans-Tetradec-2-enoyl-CoA <=> (S)-3-Hydroxytetradecanoyl-CoA. Reaction R04740. No gene is listed for this step.
Step 7: (S)-3-Hydroxytetradecanoyl-CoA <=> 3-Oxotetradecanoyl-CoA. (S)-3-Hydroxytetradecanoyl-CoA + NAD+ <=> 3-Oxotetradecanoyl-CoA + NADH (R04739, EC 1.1.1.35). Catalysed by 3-hydroxyacyl-CoA dehydrogenase: MICA_2383.
Step 8: 3-Oxotetradecanoyl-CoA <=> Lauroyl-CoA + Acetyl-CoA. Lauroyl-CoA + Acetyl-CoA <=> CoA + 3-Oxotetradecanoyl-CoA (R03858, EC 2.3.1.16). Catalysed by acetyl-CoA acyltransferase: fadA3.
Step 9: Lauroyl-CoA <=> 2-trans-Dodecenoyl-CoA. Lauroyl-CoA + FAD <=> 2-trans-Dodecenoyl-CoA + FADH2 (R03857, EC 1.3.99.-). Catalysed by acyl-CoA dehydrogenase: MICA_881.
Step 10: 2-trans-Dodecenoyl-CoA <=> (S)-3-Hydroxydodecanoyl-CoA. Reaction R04170. No gene is listed for this step.
Step 11: (S)-3-Hydroxydodecanoyl-CoA <=> 3-Oxododecanoyl-CoA. (S)-3-Hydroxydodecanoyl-CoA + NAD+ <=> 3-Oxododecanoyl-CoA + NADH + H+ (R04741, EC 1.1.1.35). Catalysed by 3-hydroxyacyl-CoA dehydrogenase: MICA_2383.
Step 12: 3-Oxododecanoyl-CoA <=> Decanoyl-CoA + Acetyl-CoA. Decanoyl-CoA + Acetyl-CoA <=> CoA + 3-Oxododecanoyl-CoA (R04742, EC 2.3.1.16). Catalysed by acetyl-CoA acyltransferase: fadA3.
Step 13: Decanoyl-CoA <=> trans-Dec-2-enoyl-CoA. Decanoyl-CoA + FAD <=> trans-Dec-2-enoyl-CoA + FADH2 (R04754, EC 1.3.99.-). Catalysed by acyl-CoA dehydrogenase: MICA_881.
Step 14: trans-Dec-2-enoyl-CoA <=> (S)-Hydroxydecanoyl-CoA. Reaction R04744. No gene is listed for this step.
Step 15: (S)-Hydroxydecanoyl-CoA <=> 3-Oxodecanoyl-CoA. (S)-Hydroxydecanoyl-CoA + NAD+ <=> 3-Oxodecanoyl-CoA + NADH + H+ (R04743, EC 1.1.1.35). Catalysed by 3-hydroxyacyl-CoA dehydrogenase: MICA_2383.
Step 16: 3-Oxodecanoyl-CoA <=> Octanoyl-CoA + Acetyl-CoA. Octanoyl-CoA + Acetyl-CoA <=> CoA + 3-Oxodecanoyl-CoA (R03778, EC 2.3.1.16). Catalysed by acetyl-CoA acyltransferase: fadA3.
Step 17: Octanoyl-CoA <=> trans-Oct-2-enoyl-CoA. Octanoyl-CoA + FAD <=> trans-Oct-2-enoyl-CoA + FADH2 (R03777, EC 1.3.99.-). Catalysed by acyl-CoA dehydrogenase: MICA_881.
Step 18: trans-Oct-2-enoyl-CoA <=> (S)-3-Hydroxyoctanoyl-CoA. Reaction R04746. No gene is listed for this step.
Step 19: (S)-3-Hydroxyoctanoyl-CoA <=> 3-Oxooctanoyl-CoA. (S)-3-Hydroxyoctanoyl-CoA + NAD+ <=> 3-Oxooctanoyl-CoA + NADH + H+ (R04745, EC 1.1.1.35). Catalysed by 3-hydroxyacyl-CoA dehydrogenase: MICA_2383.
Step 20: 3-Oxooctanoyl-CoA <=> Hexanoyl-CoA + Acetyl-CoA. Hexanoyl-CoA + Acetyl-CoA <=> CoA + 3-Oxooctanoyl-CoA (R04747, EC 2.3.1.16). Catalysed by acetyl-CoA acyltransferase: fadA3.
Step 21: Hexanoyl-CoA <=> trans-Hex-2-enoyl-CoA. Hexanoyl-CoA + FAD <=> trans-Hex-2-enoyl-CoA + FADH2 (R04751, EC 1.3.99.-). Catalysed by acyl-CoA dehydrogenase: MICA_881.
Step 22: trans-Hex-2-enoyl-CoA <=> (S)-Hydroxyhexanoyl-CoA. Reaction R04749. No gene is listed for this step.
Step 23: (S)-Hydroxyhexanoyl-CoA <=> 3-Oxohexanoyl-CoA. (S)-Hydroxyhexanoyl-CoA + NAD+ <=> 3-Oxohexanoyl-CoA + NADH + H+ (R04748, EC 1.1.1.35). Catalysed by 3-hydroxyacyl-CoA dehydrogenase: MICA_2383.
Step 24: 3-Oxohexanoyl-CoA <=> Butanoyl-CoA + Acetyl-CoA. Acetyl-CoA + Butanoyl-CoA <=> CoA + 3-Oxohexanoyl-CoA (R01177, EC 2.3.1.16, 2.3.1.9). Catalysed by acetyl-CoA C-acetyltransferase: MICA_858, phbA (MICA_962); acetyl-CoA acyltransferase: fadA3.
Step 25: Butanoyl-CoA <=> Crotonoyl-CoA. Butanoyl-CoA + FAD <=> FADH2 + Crotonoyl-CoA (R01175, EC 1.3.99.-). Catalysed by acyl-CoA dehydrogenase: MICA_881.
Step 26: Crotonoyl-CoA <=> (S)-3-Hydroxybutanoyl-CoA. Reaction R03026. No gene is listed for this step.
Step 27: (S)-3-Hydroxybutanoyl-CoA <=> Acetoacetyl-CoA. (S)-3-Hydroxybutanoyl-CoA + NAD+ <=> Acetoacetyl-CoA + NADH + H+ (R01975, EC 1.1.1.35). Catalysed by 3-hydroxyacyl-CoA dehydrogenase: MICA_2383.
Step 28: Acetoacetyl-CoA <=> Acetyl-CoA. 2 Acetyl-CoA <=> CoA + Acetoacetyl-CoA (R00238, EC 2.3.1.16, 2.3.1.9). Catalysed by acetyl-CoA C-acetyltransferase: MICA_858, phbA; acetyl-CoA acyltransferase: fadA3.

Reductive pentose phosphate cycle (Calvin cycle) (module M00165, partly present):
Step 1: CO2 + D-Ribulose 1,5-bisphosphate <=> 3-Phospho-D-glycerate. Reaction R00024. No gene is listed for this step.
Step 2: 3-Phospho-D-glycerate <=> 3-Phospho-D-glyceroyl phosphate. Reaction R01512 (MICA_1496), as in step 7 of module M00001.
Step 3: 3-Phospho-D-glyceroyl phosphate <=> D-Glyceraldehyde 3-phosphate. Reaction R01061 (gap), as in step 6 of module M00001.
Step 4: D-Glyceraldehyde 3-phosphate <=> Glycerone phosphate. Reaction R01015 (tpiA), as in step 5 of module M00001.
Step 5: D-Glyceraldehyde 3-phosphate + Glycerone phosphate <=> D-Fructose 1,6-bisphosphate. Reaction R01068 (fbaA), as in step 4 of module M00001.
Step 6: D-Fructose 1,6-bisphosphate <=> D-Fructose 6-phosphate. D-Fructose 1,6-bisphosphate + H2O <=> D-Fructose 6-phosphate + Orthophosphate (R00762, EC 3.1.3.11). Catalysed by fructose-1,6-bisphosphatase II / sedoheptulose-1,7-bisphosphatase: glpX (MICA_1037).
Step 7: D-Fructose 6-phosphate + D-Glyceraldehyde 3-phosphate <=> D-Erythrose 4-phosphate + D-Xylulose 5-phosphate. Reaction R01067 (tkt), as in step 1 of module M00007.
Step 8: D-Erythrose 4-phosphate + Glycerone phosphate <=> Sedoheptulose 1,7-bisphosphate. Sedoheptulose 1,7-bisphosphate <=> Glycerone phosphate + D-Erythrose 4-phosphate (R01829, EC 4.1.2.13). Catalysed by fructose-bisphosphate aldolase, class II: fbaA.
Step 9: From the product of step 7: D-Erythrose 4-phosphate + D-Fructose 6-phosphate <=> Sedoheptulose 7-phosphate + D-Glyceraldehyde 3-phosphate. Reaction R08575 (talC), as in step 2 of module M00007.
Step 10: From the product of step 8: Sedoheptulose 1,7-bisphosphate <=> Sedoheptulose 7-phosphate. Sedoheptulose 1,7-bisphosphate + H2O <=> Sedoheptulose 7-phosphate + Orthophosphate (R01845, EC 3.1.3.11, 3.1.3.37). Catalysed by fructose-1,6-bisphosphatase II / sedoheptulose-1,7-bisphosphatase: glpX.
Step 11: Sedoheptulose 7-phosphate + D-Glyceraldehyde 3-phosphate <=> D-Ribose 5-phosphate + D-Xylulose 5-phosphate. Reaction R01641 (tkt), as in step 3 of module M00007.
Step 12: D-Ribose 5-phosphate <=> D-Ribulose 5-phosphate. Reaction R01056 (rpiB), as in step 5 of module M00007.
Step 13: From the product of step 11: D-Xylulose 5-phosphate <=> D-Ribulose 5-phosphate. Reaction R01529 (rpe), as in step 4 of module M00007.
Step 14: D-Ribulose 5-phosphate <=> D-Ribulose 1,5-bisphosphate. Reaction R01523. No gene is listed for this step.

KDO2-lipid A biosynthesis, Raetz pathway, LpxL-LpxM type (module M00060, partly present):
Step 1: UDP-N-acetyl-alpha-D-glucosamine <=> UDP-3-O-(3-hydroxytetradecanoyl)-N-acetylglucosamine. (3R)-3-Hydroxytetradecanoyl-[acyl-carrier protein] + UDP-N-acetyl-alpha-D-glucosamine <=> Acyl-carrier protein + UDP-3-O-(3-hydroxytetradecanoyl)-N-acetylglucosamine (R04567, EC 2.3.1.129). Catalysed by UDP-N-acetylglucosamine acyltransferase: lpxA (MICA_1327).
Step 2: UDP-3-O-(3-hydroxytetradecanoyl)-N-acetylglucosamine <=> UDP-3-O-(3-hydroxytetradecanoyl)-D-glucosamine. UDP-3-O-(3-hydroxytetradecanoyl)-N-acetylglucosamine + H2O <=> UDP-3-O-(3-hydroxytetradecanoyl)-D-glucosamine + Acetate (R04587, EC 3.5.1.108). Catalysed by UDP-3-O-[3-hydroxymyristoyl] N-acetylglucosamine deacetylase: lpxC (MICA_1891).
Step 3: UDP-3-O-(3-hydroxytetradecanoyl)-D-glucosamine <=> UDP-2,3-bis(3-hydroxytetradecanoyl)glucosamine. UDP-3-O-(3-hydroxytetradecanoyl)-D-glucosamine + (3R)-3-Hydroxytetradecanoyl-[acyl-carrier protein] <=> UDP-2,3-bis(3-hydroxytetradecanoyl)glucosamine + Acyl-carrier protein (R04550, EC 2.3.1.191). Catalysed by UDP-3-O-[3-hydroxymyristoyl] glucosamine N-acyltransferase: lpxD (MICA_1329).
Step 4: UDP-2,3-bis(3-hydroxytetradecanoyl)glucosamine <=> Lipid X. UDP-2,3-bis(3-hydroxytetradecanoyl)glucosamine + H2O <=> UMP + Lipid X (R04549, EC 3.6.1.54). Catalysed by UDP-2,3-diacylglucosamine hydrolase: MICA_1326.
Step 5: UDP-2,3-bis(3-hydroxytetradecanoyl)glucosamine + Lipid X <=> Lipid A disaccharide. UDP-2,3-bis(3-hydroxytetradecanoyl)glucosamine + Lipid X <=> UDP + Lipid A disaccharide (R04606, EC 2.4.1.182). Catalysed by lipid-A-disaccharide synthase: lpxB (MICA_1325).
Step 6: Lipid A disaccharide <=> 2,3,2'3'-Tetrakis(3-hydroxytetradecanoyl)-D-glucosaminyl-1,6-beta-D-glucosamine 1,4'-bisphosphate. ATP + Lipid A disaccharide <=> ADP + 2,3,2'3'-Tetrakis(3-hydroxytetradecanoyl)-D-glucosaminyl-1,6-beta-D-glucosamine 1,4'-bisphosphate (R04657, EC 2.7.1.130). Catalysed by tetraacyldisaccharide 4'-kinase: lpxK (MICA_1566).
Step 7: 2,3,2'3'-Tetrakis(3-hydroxytetradecanoyl)-D-glucosaminyl-1,6-beta-D-glucosamine 1,4'-bisphosphate <=> 3-Deoxy-D-manno-octulosonyl-lipid IV(A). 2,3,2'3'-Tetrakis(3-hydroxytetradecanoyl)-D-glucosaminyl-1,6-beta-D-glucosamine 1,4'-bisphosphate + CMP-3-deoxy-D-manno-octulosonate <=> 3-Deoxy-D-manno-octulosonyl-lipid IV(A) + CMP (R04658, EC 2.4.99.12). Catalysed by 3-deoxy-D-manno-octulosonic-acid transferase: MICA_1565.
Step 8: 3-Deoxy-D-manno-octulosonyl-lipid IV(A) <=> KDO2-lipid IVA. 3-Deoxy-D-manno-octulosonyl-lipid IV(A) + CMP-3-deoxy-D-manno-octulosonate <=> KDO2-lipid IVA + CMP (R05074, EC 2.4.99.13). Catalysed by 3-deoxy-D-manno-octulosonic-acid transferase: MICA_1565.
Step 9: KDO2-lipid IVA <=> Lauroyl-KDO2-lipid IV(A). Dodecanoyl-[acyl-carrier protein] + KDO2-lipid IVA <=> Lauroyl-KDO2-lipid IV(A) + Acyl-carrier protein (R05146, EC 2.3.1.241). Catalysed by Kdo2-lipid IVA lauroyltransferase/acyltransferase: MICA_1567.
Step 10: Lauroyl-KDO2-lipid IV(A) <=> KDO2-lipid A. Reaction R05075. No gene is listed for this step.

Lysine biosynthesis, succinyl-DAP pathway, aspartate => lysine (module M00016, partly present):
Step 1: L-Aspartate <=> 4-Phospho-L-aspartate. Reaction R00480 (MICA_1435), as in step 1 of module M00018.
Step 2: 4-Phospho-L-aspartate <=> L-Aspartate 4-semialdehyde. Reaction R02291 (asd), as in step 2 of module M00018.
Step 3: L-Aspartate 4-semialdehyde <=> (2S,4S)-4-Hydroxy-2,3,4,5-tetrahydrodipicolinate. L-Aspartate 4-semialdehyde + Pyruvate <=> (2S,4S)-4-Hydroxy-2,3,4,5-tetrahydrodipicolinate + H2O (R10147, EC 4.3.3.7). Catalysed by 4-hydroxy-tetrahydrodipicolinate synthase: dapA (MICA_1688).
Step 4: (2S,4S)-4-Hydroxy-2,3,4,5-tetrahydrodipicolinate <=> 2,3,4,5-Tetrahydrodipicolinate. 2,3,4,5-Tetrahydrodipicolinate + NAD+ + H2O <=> (2S,4S)-4-Hydroxy-2,3,4,5-tetrahydrodipicolinate + NADH + H+ (R04198, EC 1.17.1.8). Catalysed by 4-hydroxy-tetrahydrodipicolinate reductase: dapB (MICA_1761). Alternatively: 2,3,4,5-Tetrahydrodipicolinate + NADP+ + H2O <=> (2S,4S)-4-Hydroxy-2,3,4,5-tetrahydrodipicolinate + NADPH + H+ (R04199, EC 1.17.1.8). Catalysed by 4-hydroxy-tetrahydrodipicolinate reductase: dapB.
Step 5: 2,3,4,5-Tetrahydrodipicolinate <=> N-Succinyl-2-L-amino-6-oxoheptanedioate. Succinyl-CoA + 2,3,4,5-Tetrahydrodipicolinate + H2O <=> CoA + N-Succinyl-2-L-amino-6-oxoheptanedioate (R04365, EC 2.3.1.117). Catalysed by 2,3,4,5-tetrahydropyridine-2,6-dicarboxylate N-succinyltransferase: dapD (MICA_2400).
Step 6: N-Succinyl-2-L-amino-6-oxoheptanedioate <=> N-Succinyl-LL-2,6-diaminoheptanedioate. Reaction R04475. No gene is listed for this step.
Step 7: N-Succinyl-LL-2,6-diaminoheptanedioate <=> LL-2,6-Diaminoheptanedioate. N-Succinyl-LL-2,6-diaminoheptanedioate + H2O <=> Succinate + LL-2,6-Diaminoheptanedioate (R02734, EC 3.5.1.18). Catalysed by succinyl-diaminopimelate desuccinylase: dapE (MICA_2401).
Step 8: LL-2,6-Diaminoheptanedioate <=> meso-2,6-Diaminoheptanedioate (R02735, EC 5.1.1.7). Catalysed by diaminopimelate epimerase: dapF (MICA_1511).
Step 9: meso-2,6-Diaminoheptanedioate <=> L-Lysine. meso-2,6-Diaminoheptanedioate <=> L-Lysine + CO2 (R00451, EC 4.1.1.20). Catalysed by diaminopimelate decarboxylase: MICA_1231, lysA (MICA_1444).

Leucine degradation, leucine => acetoacetate + acetyl-CoA (module M00036, partly present):
Step 1: L-Leucine <=> 4-Methyl-2-oxopentanoate. L-Leucine + 2-Oxoglutarate <=> 4-Methyl-2-oxopentanoate + L-Glutamate (R01090, EC 2.6.1.42). Catalysed by branched-chain amino acid aminotransferase: ilvE (MICA_943).
Step 2: 4-Methyl-2-oxopentanoate + Enzyme N6-(lipoyl)lysine => [Dihydrolipoyllysine-residue (2-methylpropanoyl)transferase] S-(3-methylbutanoyl)dihydrolipoyllysine. 4-Methyl-2-oxopentanoate + Thiamin diphosphate <=> 3-Methyl-1-hydroxybutyl-ThPP + CO2 (R07601, EC 1.2.4.4). Catalysed by 2-oxoisovalerate dehydrogenase E1 component: MICA_1997. Then: 3-Methyl-1-hydroxybutyl-ThPP + Enzyme N6-(lipoyl)lysine <=> [Dihydrolipoyllysine-residue (2-methylpropanoyl)transferase] S-(3-methylbutanoyl)dihydrolipoyllysine + Thiamin diphosphate (R07602, EC 1.2.4.4). Catalysed by 2-oxoisovalerate dehydrogenase E1 component: MICA_1997.
Step 3: [Dihydrolipoyllysine-residue (2-methylpropanoyl)transferase] S-(3-methylbutanoyl)dihydrolipoyllysine <=> 3-Methylbutanoyl-CoA + Enzyme N6-(dihydrolipoyl)lysine. Reaction R04097. No gene is listed for this step.
Step 4: Enzyme N6-(dihydrolipoyl)lysine <=> Enzyme N6-(lipoyl)lysine. Reaction R07618 (MICA_1293, MICA_663), as in step 6 of module M00009.
Step 5: From the product of step 3: 3-Methylbutanoyl-CoA <=> 3-Methylcrotonyl-CoA. 3-Methylbutanoyl-CoA + FAD <=> 3-Methylcrotonyl-CoA + FADH2 (R04095, EC 1.3.8.4). Catalysed by isovaleryl-CoA dehydrogenase: MICA_890.
Step 6: 3-Methylcrotonyl-CoA <=> 3-Methylglutaconyl-CoA. ATP + 3-Methylcrotonyl-CoA + HCO3- <=> ADP + Orthophosphate + 3-Methylglutaconyl-CoA (R04138, EC 6.4.1.4). Catalysed by 3-methylcrotonyl-CoA carboxylase alpha subunit: MICA_888; 3-methylcrotonyl-CoA carboxylase beta subunit: MICA_885.
Step 7: 3-Methylglutaconyl-CoA <=> (S)-3-Hydroxy-3-methylglutaryl-CoA. (S)-3-Hydroxy-3-methylglutaryl-CoA <=> 3-Methylglutaconyl-CoA + H2O (R02085, EC 4.2.1.18). Catalysed by methylglutaconyl-CoA hydratase: MICA_886.
Step 8: (S)-3-Hydroxy-3-methylglutaryl-CoA <=> Acetoacetate. (S)-3-Hydroxy-3-methylglutaryl-CoA <=> Acetyl-CoA + Acetoacetate (R01360, EC 4.1.3.4). Catalysed by hydroxymethylglutaryl-CoA lyase: hmgCL (MICA_889).

C5 isoprenoid biosynthesis, non-mevalonate pathway (module M00096, partly present):
Step 1: D-Glyceraldehyde 3-phosphate + Pyruvate <=> 1-Deoxy-D-xylulose 5-phosphate. Pyruvate + D-Glyceraldehyde 3-phosphate <=> 1-Deoxy-D-xylulose 5-phosphate + CO2 (R05636, EC 2.2.1.7). Catalysed by 1-deoxy-D-xylulose-5-phosphate synthase: dxs (MICA_802).
Step 2: 1-Deoxy-D-xylulose 5-phosphate <=> 2-C-Methyl-D-erythritol 4-phosphate. 2-C-Methyl-D-erythritol 4-phosphate + NADP+ <=> 1-Deoxy-D-xylulose 5-phosphate + NADPH + H+ (R05688, EC 1.1.1.267). Catalysed by 1-deoxy-D-xylulose-5-phosphate reductoisomerase: dxr (MICA_1333).
Step 3: 2-C-Methyl-D-erythritol 4-phosphate <=> 4-(Cytidine 5'-diphospho)-2-C-methyl-D-erythritol. 2-C-Methyl-D-erythritol 4-phosphate + CTP <=> 4-(Cytidine 5'-diphospho)-2-C-methyl-D-erythritol + Diphosphate (R05633, EC 2.7.7.60). Catalysed by 2-C-methyl-D-erythritol 4-phosphate cytidylyltransferase / 2-C-methyl-D-erythritol 2,4-cyclodiphosphate synthase: ispD (MICA_1285).
Step 4: 4-(Cytidine 5'-diphospho)-2-C-methyl-D-erythritol <=> 2-Phospho-4-(cytidine 5'-diphospho)-2-C-methyl-D-erythritol. 4-(Cytidine 5'-diphospho)-2-C-methyl-D-erythritol + ATP <=> 2-Phospho-4-(cytidine 5'-diphospho)-2-C-methyl-D-erythritol + ADP (R05634, EC 2.7.1.148). Catalysed by 4-diphosphocytidyl-2-C-methyl-D-erythritol kinase: ispE (MICA_1982).
Step 5: 2-Phospho-4-(cytidine 5'-diphospho)-2-C-methyl-D-erythritol <=> 2-C-Methyl-D-erythritol 2,4-cyclodiphosphate. 2-Phospho-4-(cytidine 5'-diphospho)-2-C-methyl-D-erythritol <=> 2-C-Methyl-D-erythritol 2,4-cyclodiphosphate + CMP (R05637, EC 4.6.1.12). Catalysed by 2-C-methyl-D-erythritol 4-phosphate cytidylyltransferase / 2-C-methyl-D-erythritol 2,4-cyclodiphosphate synthase: ispD.
Step 6: 2-C-Methyl-D-erythritol 2,4-cyclodiphosphate <=> 1-Hydroxy-2-methyl-2-butenyl 4-diphosphate. 2-C-Methyl-D-erythritol 2,4-cyclodiphosphate + 2 Reduced ferredoxin <=> 1-Hydroxy-2-methyl-2-butenyl 4-diphosphate + H2O + 2 Oxidized ferredoxin (R08689, EC 1.17.7.1). Catalysed by (E)-4-hydroxy-3-methylbut-2-enyl-diphosphate synthase: MICA_1431. Alternatively: 1-Hydroxy-2-methyl-2-butenyl 4-diphosphate + H2O + Oxidized flavodoxin <=> 2-C-Methyl-D-erythritol 2,4-cyclodiphosphate + Reduced flavodoxin (R10859, EC 1.17.7.3). Catalysed by (E)-4-hydroxy-3-methylbut-2-enyl-diphosphate synthase: MICA_1431.
Step 7: 1-Hydroxy-2-methyl-2-butenyl 4-diphosphate <=> Isopentenyl diphosphate. 1-Hydroxy-2-methyl-2-butenyl 4-diphosphate + 2 Reduced ferredoxin + 2 H+ <=> Isopentenyl diphosphate + 2 Oxidized ferredoxin + H2O (R05884, EC 1.17.7.4). Catalysed by 4-hydroxy-3-methylbut-2-en-1-yl diphosphate reductase: ispH (MICA_809).
Step 8: Isopentenyl diphosphate <=> Dimethylallyl diphosphate. Reaction R01123. No gene is listed for this step.

Pimeloyl-ACP biosynthesis, BioC-BioH pathway, malonyl-ACP => pimeloyl-ACP (module M00572, partly present):
Step 1: Malonyl-[acyl-carrier protein] <=> Malonyl-[acp] methyl ester. Reaction R09543. No gene is listed for this step.
Step 2: Malonyl-[acp] methyl ester <=> 3-Ketoglutaryl-[acp] methyl ester. Malonyl-[acp] methyl ester + Malonyl-[acyl-carrier protein] <=> 3-Ketoglutaryl-[acp] methyl ester + CO2 + Acyl-carrier protein (R10115, EC 2.3.1.179, 2.3.1.41). Catalysed by 3-oxoacyl-[acyl-carrier-protein] synthase I: MICA_1097; 3-oxoacyl-[acyl-carrier-protein] synthase II: fabF.
Step 3: 3-Ketoglutaryl-[acp] methyl ester <=> 3-Hydroxyglutaryl-[acp] methyl ester. 3-Ketoglutaryl-[acp] methyl ester + NADPH + H+ <=> 3-Hydroxyglutaryl-[acp] methyl ester + NADP+ (R10116, EC 1.1.1.100). Catalysed by 3-oxoacyl-[acyl-carrier protein] reductase: fabG, MICA_301.
Step 4: 3-Hydroxyglutaryl-[acp] methyl ester <=> Enoylglutaryl-[acp] methyl ester. 3-Hydroxyglutaryl-[acp] methyl ester <=> Enoylglutaryl-[acp] methyl ester + H2O (R10117, EC 4.2.1.59). Catalysed by 3-hydroxyacyl-[acyl-carrier-protein] dehydratase: fabZ.
Step 5: Enoylglutaryl-[acp] methyl ester <=> Glutaryl-[acp] methyl ester. Enoylglutaryl-[acp] methyl ester + NADPH + H+ <=> Glutaryl-[acp] methyl ester + NADP+ (R10118, EC 1.3.1.10). Catalysed by enoyl-[acyl-carrier protein] reductase I: MICA_1098, fabI.
Step 6: Glutaryl-[acp] methyl ester <=> 3-Ketopimeloyl-[acp] methyl ester. Glutaryl-[acp] methyl ester + Malonyl-[acyl-carrier protein] <=> 3-Ketopimeloyl-[acp] methyl ester + CO2 + Acyl-carrier protein (R10119, EC 2.3.1.179, 2.3.1.41). Catalysed by 3-oxoacyl-[acyl-carrier-protein] synthase I: MICA_1097; 3-oxoacyl-[acyl-carrier-protein] synthase II: fabF.
Step 7: 3-Ketopimeloyl-[acp] methyl ester <=> 3-Hydroxypimeloyl-[acp] methyl ester. 3-Ketopimeloyl-[acp] methyl ester + NADPH + H+ <=> 3-Hydroxypimeloyl-[acp] methyl ester + NADP+ (R10120, EC 1.1.1.100). Catalysed by 3-oxoacyl-[acyl-carrier protein] reductase: fabG, MICA_301.
Step 8: 3-Hydroxypimeloyl-[acp] methyl ester <=> Enoylpimeloyl-[acp] methyl ester. 3-Hydroxypimeloyl-[acp] methyl ester <=> Enoylpimeloyl-[acp] methyl ester + H2O (R10121, EC 4.2.1.59). Catalysed by 3-hydroxyacyl-[acyl-carrier-protein] dehydratase: fabZ.
Step 9: Enoylpimeloyl-[acp] methyl ester <=> Pimeloyl-[acyl-carrier protein] methyl ester. Enoylpimeloyl-[acp] methyl ester + NADPH + H+ <=> Pimeloyl-[acyl-carrier protein] methyl ester + NADP+ (R10122, EC 1.3.1.10). Catalysed by enoyl-[acyl-carrier protein] reductase I: MICA_1098, fabI.
Step 10: Pimeloyl-[acyl-carrier protein] methyl ester <=> Pimeloyl-[acyl-carrier protein]. Reaction R09725. No gene is listed for this step.

Heme biosynthesis, plants and bacteria, glutamate => heme (module M00121, partly present):
Step 1: L-Glutamate <=> L-Glutamyl-tRNA(Glu). tRNA(Glu) + L-Glutamate + ATP <=> L-Glutamyl-tRNA(Glu) + Diphosphate + AMP (R05578, EC 6.1.1.17). Catalysed by glutamyl-tRNA synthetase: MICA_1322, MICA_1572.
Step 2: L-Glutamyl-tRNA(Glu) <=> (S)-4-Amino-5-oxopentanoate. Reaction R04109. No gene is listed for this step.
Step 3: (S)-4-Amino-5-oxopentanoate <=> 5-Aminolevulinate. Reaction R02272. No gene is listed for this step.
Step 4: 5-Aminolevulinate <=> Porphobilinogen. Reaction R00036. No gene is listed for this step.
Step 5: Porphobilinogen <=> Hydroxymethylbilane. 4 Porphobilinogen + H2O <=> Hydroxymethylbilane + 4 Ammonia (R00084, EC 2.5.1.61). Catalysed by hydroxymethylbilane synthase: hemC (MICA_436).
Step 6: Hydroxymethylbilane <=> Uroporphyrinogen III. Hydroxymethylbilane <=> Uroporphyrinogen III + H2O (R03165, EC 4.2.1.75). Catalysed by uroporphyrinogen-III synthase: MICA_437.
Step 7: Uroporphyrinogen III <=> Coproporphyrinogen III. Uroporphyrinogen III <=> Coproporphyrinogen III + 4 CO2 (R03197, EC 4.1.1.37). Catalysed by uroporphyrinogen decarboxylase: hemE (MICA_1).
Step 8: Coproporphyrinogen III <=> Protoporphyrinogen IX. Coproporphyrinogen III + Oxygen <=> Protoporphyrinogen IX + 2 CO2 + 2 H2O (R03220, EC 1.3.3.3). Catalysed by coproporphyrinogen III oxidase: MICA_1677.
Step 9: Protoporphyrinogen IX <=> Protoporphyrin. Protoporphyrinogen IX + 3 Acceptor <=> Protoporphyrin + 3 Reduced acceptor (R12605, EC 1.3.99.-). Catalysed by protoporphyrinogen IX oxidase: MICA_3.
Step 10: Protoporphyrin <=> Heme. Protoporphyrin + Fe2+ <=> Heme + 2 H+ (R00310, EC 4.98.1.1). Catalysed by protoporphyrin/coproporphyrin ferrochelatase: hemH (MICA_2).

De novo pyrimidine biosynthesis, glutamine (+ PRPP) => UMP (module M00051, partly present):
Step 1: L-Glutamine <=> Carbamoyl phosphate. 2 ATP + L-Glutamine + HCO3- + H2O <=> 2 ADP + Orthophosphate + L-Glutamate + Carbamoyl phosphate (R00575, EC 6.3.5.5). Catalysed by carbamoyl-phosphate synthase large subunit: carB (MICA_1589); carbamoyl-phosphate synthase small subunit: carA (MICA_1587).
Step 2: Carbamoyl phosphate <=> N-Carbamoyl-L-aspartate. Carbamoyl phosphate + L-Aspartate <=> Orthophosphate + N-Carbamoyl-L-aspartate (R01397, EC 2.1.3.2). Catalysed by aspartate carbamoyltransferase catalytic subunit: pyrB (MICA_1941).
Step 3: N-Carbamoyl-L-aspartate <=> (S)-Dihydroorotate. (S)-Dihydroorotate + H2O <=> N-Carbamoyl-L-aspartate (R01993, EC 3.5.2.3). Catalysed by dihydroorotase: pyrC (MICA_153).
Step 4: (S)-Dihydroorotate <=> Orotate. (S)-Dihydroorotate + Quinone <=> Orotate + Hydroquinone (R01868, EC 1.3.5.2). Catalysed by dihydroorotate dehydrogenase: pyrD (MICA_741).
Step 5: Orotate + 5-Phospho-alpha-D-ribose 1-diphosphate <=> Orotidine 5'-phosphate. Orotidine 5'-phosphate + Diphosphate <=> Orotate + 5-Phospho-alpha-D-ribose 1-diphosphate (R01870, EC 2.4.2.10). Catalysed by orotate phosphoribosyltransferase: pyrE (MICA_1853).
Step 6: Orotidine 5'-phosphate <=> UMP. Orotidine 5'-phosphate <=> UMP + CO2 (R00965, EC 4.1.1.23). Catalysed by orotidine-5'-phosphate decarboxylase: pyrF (MICA_142).

Tyrosine degradation, tyrosine => homogentisate (module M00044, partly present):
Step 1: L-Tyrosine <=> 3-(4-Hydroxyphenyl)pyruvate. L-Tyrosine + 2-Oxoglutarate <=> 3-(4-Hydroxyphenyl)pyruvate + L-Glutamate (R00734, EC 2.6.1.1). Catalysed by aspartate aminotransferase: MICA_1604, MICA_235.
Step 2: 3-(4-Hydroxyphenyl)pyruvate <=> Homogentisate. 3-(4-Hydroxyphenyl)pyruvate + Oxygen <=> Homogentisate + CO2 (R02521, EC 1.13.11.27). Catalysed by 4-hydroxyphenylpyruvate dioxygenase: hppD (MICA_268).
Step 3: Homogentisate <=> 4-Maleylacetoacetate. Homogentisate + Oxygen <=> 4-Maleylacetoacetate (R02519, EC 1.13.11.5). Catalysed by homogentisate 1,2-dioxygenase: hmgA (MICA_1404).
Step 4: 4-Maleylacetoacetate <=> 4-Fumarylacetoacetate (R03181, EC 5.2.1.2). Catalysed by maleylacetoacetate isomerase: maiA (MICA_270).
